iBB1018 (extrevaro/e-merlin): Amino acids and related molecules
Organism: Bacillus subtilis subsp. subtilis str. 168
31 reactions and 34 genes.
The model file names no subsystems; reactions are grouped by the subsystem or pathway that their identifiers have in BiGG, VMH, KEGG or MetaCyc, so a group may be only a fragment of its pathway.

reaction | equation | compartment | EC | gene rule | PMID
ACODA_1: N2-Acetyl-L-ornithine amidohydrolase | N-Acetylornithine + H2O -> Acetate + Ornithine | cytosol | 3.5.1.14, 3.5.1.16 | yodQ [BSU_19710] or thiQ [BSU_15350] or sndC [BSU_10070] | -
ADPDA: N6 acetyl LL 2 6 diaminoheptanedioate amidohydrolase | N6 Acetyl LL 2 6 diaminopimelate + H2O <-> LL-2,6-Diaminopimelate + Acetate | cytosol | - | dapI [BSU_14190] | -
ARGN_1: L-Arginine amidinohydrolase | L-Arginine + H2O <-> Ornithine + Urea | cytosol | 3.5.3.1 | argI [BSU_40320] | -
OCBT_1: Carbamoyl-phosphateL-ornithine carbamoyltransferase | Carbamoylphosphate + Ornithine <-> Citrulline + H + Phosphate | cytosol | 2.1.3.3 | argF [BSU_11250] | -
ORNTA_1: L-Ornithine2-oxo-acid aminotransferase | 2-Oxoglutarate + Ornithine -> L-Glutamate + L-Glutamate5-semialdehyde | cytosol | 2.6.1.13 | rocD [BSU_40340] | -
APTA1i: Acetyl L L diaminopimelate aminotransferase | N Acetyl L 2 amino 6 oxopimelate + L-Glutamate -> N6 Acetyl LL 2 6 diaminopimelate + 2-Oxoglutarate | cytosol | - | dapX [BSU_14000] | -
HSTPTr: 5-Amino-2-oxopentanoate2-oxoglutarate aminotransferase | 2-Oxoglutarate + L-histidinol-phosphate <-> L-Glutamate + imidazole_acetol-phosphate | cytosol | 2.6.1.9 | hisC [BSU_22620] | -
APATi: Tetrahydrodipicolinate acetyltransferase | Acetyl-CoA + H2O + tetrahydrodipicolinate -> N Acetyl L 2 amino 6 oxopimelate + Coenzyme_A | cytosol | 2.3.1.-, 2.3.1.89 | dapH [BSU_14180] | -
ARGKr: ATPL-arginine N-phosphotransferase | L-Arginine + ATP <-> ADP + L Arginine phosphate + H | cytosol | 2.7.3.3 | GROWMATCH | -
DAAOP: D-Ala-D-Ala dipeptidase | Ala-Ala + H2O -> 2 D-Alanine | cytosol | 3.4.13.22 | dppA [BSU_12920] | -
DM1PE: 2,3-diketo-5-methylthiopentyl-1-phosphate enolase | 2,3-diketo-5-methylthio-1-phosphopentane -> 2 hydroxy 3 keto 5 methylthiopentenyl 1 phosphate + H | cytosol | 3.1.3.77, 5.3.2.5 | mtnW [BSU_13590] | -
FMETDF: N-Formyl-L-methionine amidohydrolase | N-Formyl-L-methionine + H2O -> Formate + L-Methionine | cytosol | 3.5.1.31 | defA [BSU_15720] or defB [BSU_14560] | -
LAAL19: L-amino acid ligase (Gly-Met) | ATP + Glycine + L-Methionine -> ADP + Gly-Met + H + Phosphate | cytosol | - | GROWMATCH | -
GGTAe2: Gamma glutamyltransferase | GSH + H2O -> Cys-Gly + L-Glutamate | cytosol | 3.4.19, 3.4.19.13 | ggt [BSU_18410] or yqjE [BSU_23910] or pepT [BSU_38920] | -
HIBHr: 3 hydroxyisobutyryl CoA hydrolase | H2O + S-3-Hydroxyisobutyryl-CoA -> 3-Hydroxyisobutyrate + Coenzyme_A + 2 H | cytosol | 3.1.2.4 | gene_s0001 | -
HIBD: 3-Hydroxy-2-methylpropanoateNAD+ oxidoreductase | 3-Hydroxyisobutyrate + NAD+ -> 2-Methyl-3-oxopropanoate + H + Nicotinamide adenine dinucleotide reduced | cytosol | - | yfjR [BSU_07990] | -
HP5CD_1: L-1-Pyrroline-3-hydroxy-5-carboxylateNAD+ oxidoreductase | L 1 Pyrroline 3 hydroxy 5 carboxylate + 2 H2O + NAD+ -> 4-Hydroxy-L-glutamate + H + Nicotinamide adenine dinucleotide reduced | cytosol | 1.5.1.12 | rocA [BSU_37780] or putC [BSU_03210] | -
IGPDH_1: D-erythro-1-(Imidazol-4-yl)glycerol 3-phosphate hydro-lyase | D-erythro-imidazol-glycerol-phosphate + H -> H2O + imidazole_acetol-phosphate | cytosol | 4.2.1.19 | hisB [BSU_34900] | -
ILEDHr: Isoleucine dehydrogenase | H2O + L-Isoleucine + NAD+ <-> R 2 Oxo 3 methylpentanoate + H + Nicotinamide adenine dinucleotide reduced + NH3 | cytosol | 1.4.1.20, 1.4.1.9 | bcd [BSU_24080] | -
IZPN_1: 4-imidazolone-5-propanoate amidohydrolase | 4-Imidazolone-5-propanoate + H2O -> N-Formimino-L-glutamate | cytosol | 3.5.2, 3.5.2.7 | hutI [BSU_39370] | -
FGLU_1: N-Formimino-L-glutamate formiminohydrolase | N-Formimino-L-glutamate + H2O -> Formamide + L-Glutamate | cytosol | 3.5.3.8 | hutG [BSU_39380] | -
LAAL35: L-amino acid ligase (gly-gln) | ATP + L-Glutamine + Glycine -> ADP + Gly-Gln + H + Phosphate | cytosol | - | GROWMATCH | -
METSR_R1: L-methionine R-oxide reductase (trdrd) | L-methionine_R-oxide + Reduced_thioredoxin -> H2O + L-Methionine + Oxidized_thioredoxin | cytosol | - | msrB [BSU_21680] | -
METSR_S1: L-methionineoxidized-thioredoxin S-oxidoreductase | L-Methionine_S-oxide + Reduced_thioredoxin -> H2O + L-Methionine + Oxidized_thioredoxin | cytosol | 1.8.4.13, 1.8.4.14 | msrA [BSU_21690] | -
PRAMPC_1: 1-(5-phospho-D-ribosyl)-AMP 1,6-hydrolase | H + H2O + Phosphoribosyl-AMP -> phosphoribosylformiminoaicar-phosphate | cytosol | 3.5.4.19 | hisIE [BSU_34860] | -
PSP_D: D-O-Phosphoserine phosphohydrolase | H2O + D-O-Phosphoserine -> Phosphate + D-Serine | cytosol | 3.1.3.3 | rsbX [BSU_04740] | -
RHCYS: S-(5-deoxy-D-ribos-5-yl)-L-homocysteine homocysteine-lyase | H2O + S-Ribosylhomocysteine -> Homocysteine + D-Ribose | cytosol | 4.4.1.21 | GAPFILLING | -
SPMDAT3: Spermidine acetyltransferase (spermine) | 2 Acetyl-CoA + Spermine -> 2 Coenzyme_A + N1,N12-Diacetylspermine + 2 H | cytosol | - | bltD [BSU_26600] | -
TRPAS1: L-Cysteine L-homocysteine-lyase (deaminating) | L-Cysteine + H2O -> H + H2S + NH3 + Pyruvate | cytosol | 4.4.1.1, 4.4.1.28, 4.4.1.8 | mccB [BSU_27250] | -
UNK5: 2 keto 4 methylthiobutyrate transamination | 4-methylthio_2-oxobutyrate + L-Aspartate -> L-Methionine + Oxaloacetate | cytosol | - | mtnE [BSU_13580] | -
SALADC2: Sulfinoalanine decarboxylase | H + L-Cysteate -> CO2 + Taurine | cytosol | 4.1.1.15, 4.1.1.29 | GAPFILLING | -